One subsystem of SRR9221957.asm1 (Gibbons-Lab/2021_microbiome_course_data), a genome-scale metabolic model of an organism or community that the file does not name: 7 reactions and 4 genes.
The model file names no subsystems; reactions are grouped by the subsystem or pathway that their identifiers have in BiGG, VMH, KEGG or MetaCyc, so a group may be only a fragment of its pathway.

reaction | equation | compartment | EC | gene rule | PMID
DACL | 4-aminobenzoate-glutamate + H2O + H+ <=> 4-Aminobenzoate + D-Glutamate | cytosol | - | - | -
Dihydropteroate synthase | 2 Amino 4 hydroxy 6 hydroxymethyl 7 8 dihydropteridine + 4-Aminobenzoate => Dihydropteroate + H2O | cytosol | - | k79_134_24 | -
Dihydrofolate:NAD+ oxidoreductase | Folate + H+ + NADH => 7,8-Dihydrofolate + NAD+ | cytosol | 1.5.1.3 | k79_79_44 or k79_79_45 | -
Dihydroneopterin aldolase | Dihydroneopterin => 2 Amino 4 hydroxy 6 hydroxymethyl 7 8 dihydropteridine + Glycolaldehyde | cytosol | - | k79_134_22 | -
PABB | Chorismate + Ammonium => 4-amino-4-deoxychorismate + H2O | cytosol | 2.6.1.85 | - | -
5,6,7,8-Tetrahydrofolate:NAD+ oxidoreductase | Folate + 2 H+ + 2 NADH => 2 NAD+ + 5,6,7,8-Tetrahydrofolate | cytosol | 1.5.1.3 | k79_79_44 or k79_79_45 | -
5,6,7,8-Tetrahydrofolate:NADP+ oxidoreductase | Folate + 2 H+ + 2 NADPH => 2 NADP+ + 5,6,7,8-Tetrahydrofolate | cytosol | 1.5.1.3 | k79_79_44 or k79_79_45 | -

Subsystem: Folate biosynthesis